Water-water cycle in Arabidopsis thaliana
Subsystem of Model Exported from COBRA Toolbox (emilpaulitz/PCM), a genome-scale metabolic model of Arabidopsis thaliana. It holds 3 reactions and 43 genes.

- 2 H2O, water [chloroplast] + 4 H+, proton [chloroplast] + 4 Photon [chloroplast] + 2 Plastoquinone-9 [chloroplast] → O2, oxygen [chloroplast] + 2 Plastoquinol-9 [chloroplast] + 4 H+, proton [thylakoidLumen]. photosystem II (EC 1.10.3.9), encoded by (lcl_NC_042505.1_prot_YP_009646806.1_21 and psbK [AtCg00070] and lcl_NC_042505.1_prot_YP_009646803.1_18 and lcl_NC_042505.1_prot_YP_009646789.1_4 and lcl_NC_042505.1_prot_YP_009646808.1_23 and lcl_NC_042505.1_prot_YP_009646809.1_24 and lcl_NC_042505.1_prot_YP_009646810.1_25 and lcl_NC_042505.1_prot_YP_009646827.1_42 and lcl_NC_042505.1_prot_YP_009646828.1_43 and lcl_NC_042505.1_prot_YP_009646829.1_44 and lcl_NC_042505.1_prot_YP_009646830.1_45 and lcl_NC_042505.1_prot_YP_009646838.1_53 and lcl_NC_042505.1_prot_YP_009646839.1_54 and lcl_NC_042505.1_prot_YP_009646840.1_55 and psbH [AtCg00710] and PSBP-1 [At1g06680] and NPQ4 [At1g44575] and PSBY [At1g67740] and PSBR [At1g79040] and PSBX [At2g06520] and PSBW [At2g30570] and PSBTN [At3g21055] and PSBO2 [At3g50820] and PSBQ-2 [At4g05180]) or (lcl_NC_042505.1_prot_YP_009646806.1_21 and psbK [AtCg00070] and lcl_NC_042505.1_prot_YP_009646803.1_18 and lcl_NC_042505.1_prot_YP_009646789.1_4 and lcl_NC_042505.1_prot_YP_009646808.1_23 and lcl_NC_042505.1_prot_YP_009646809.1_24 and lcl_NC_042505.1_prot_YP_009646810.1_25 and lcl_NC_042505.1_prot_YP_009646827.1_42 and lcl_NC_042505.1_prot_YP_009646828.1_43 and lcl_NC_042505.1_prot_YP_009646829.1_44 and lcl_NC_042505.1_prot_YP_009646830.1_45 and lcl_NC_042505.1_prot_YP_009646838.1_53 and lcl_NC_042505.1_prot_YP_009646839.1_54 and lcl_NC_042505.1_prot_YP_009646840.1_55 and psbH [AtCg00710] and PSBP-1 [At1g06680] and NPQ4 [At1g44575] and PSBY [At1g67740] and PSBR [At1g79040] and PSBX [At2g06520] and PSBW [At2g30570] and PSBTN [At3g21055] and PSBO2 [At3g50820] and PSBQA [At4g21280]) or (lcl_NC_042505.1_prot_YP_009646806.1_21 and psbK [AtCg00070] and lcl_NC_042505.1_prot_YP_009646803.1_18 and lcl_NC_042505.1_prot_YP_009646789.1_4 and lcl_NC_042505.1_prot_YP_009646808.1_23 and lcl_NC_042505.1_prot_YP_009646809.1_24 and lcl_NC_042505.1_prot_YP_009646810.1_25 and lcl_NC_042505.1_prot_YP_009646827.1_42 and lcl_NC_042505.1_prot_YP_009646828.1_43 and lcl_NC_042505.1_prot_YP_009646829.1_44 and lcl_NC_042505.1_prot_YP_009646830.1_45 and lcl_NC_042505.1_prot_YP_009646838.1_53 and lcl_NC_042505.1_prot_YP_009646839.1_54 and lcl_NC_042505.1_prot_YP_009646840.1_55 and psbH [AtCg00710] and PSBP-1 [At1g06680] and NPQ4 [At1g44575] and PSBY [At1g67740] and PSBR [At1g79040] and PSBX [At2g06520] and PSBW [At2g30570] and PSBTN [At3g21055] and PSBQ-2 [At4g05180] and PSBO1 [At5g66570]) or (lcl_NC_042505.1_prot_YP_009646806.1_21 and psbK [AtCg00070] and lcl_NC_042505.1_prot_YP_009646803.1_18 and lcl_NC_042505.1_prot_YP_009646789.1_4 and lcl_NC_042505.1_prot_YP_009646808.1_23 and lcl_NC_042505.1_prot_YP_009646809.1_24 and lcl_NC_042505.1_prot_YP_009646810.1_25 and lcl_NC_042505.1_prot_YP_009646827.1_42 and lcl_NC_042505.1_prot_YP_009646828.1_43 and lcl_NC_042505.1_prot_YP_009646829.1_44 and lcl_NC_042505.1_prot_YP_009646830.1_45 and lcl_NC_042505.1_prot_YP_009646838.1_53 and lcl_NC_042505.1_prot_YP_009646839.1_54 and lcl_NC_042505.1_prot_YP_009646840.1_55 and psbH [AtCg00710] and PSBP-1 [At1g06680] and NPQ4 [At1g44575] and PSBY [At1g67740] and PSBR [At1g79040] and PSBX [At2g06520] and PSBW [At2g30570] and PSBTN [At3g21055] and PSBQA [At4g21280] and PSBO1 [At5g66570]).
- O2, oxygen + Reduced ferredoxin → Oxidized ferredoxin + Superoxide in the chloroplast. Mehler reaction, oxygen reduction from PSI (EC 1.97.1.12), encoded by (lcl_NC_042505.1_prot_YP_009646812.1_27 and lcl_NC_042505.1_prot_YP_009646813.1_28 and psaI [AtCg00510] and lcl_NC_042505.1_prot_YP_009646833.1_48 and lcl_NC_042505.1_prot_YP_009646861.1_76 and lcl_LVLJ01000840.1_prot_OAE32371.1_8599 and PSAO [At1g08380] and PSAK [At1g30380] and PSAF [At1g31330] and PSAH2 [At1g52230] and PSAG [At1g55670] and PSAE-2 [At2g20260] and PSI-P [At2g46820] and PSAL [At4g12800] and PSAN [At5g64040]) or (lcl_NC_042505.1_prot_YP_009646812.1_27 and lcl_NC_042505.1_prot_YP_009646813.1_28 and psaI [AtCg00510] and lcl_NC_042505.1_prot_YP_009646833.1_48 and lcl_NC_042505.1_prot_YP_009646861.1_76 and lcl_LVLJ01000840.1_prot_OAE32371.1_8599 and PSAO [At1g08380] and PSAK [At1g30380] and PSAF [At1g31330] and PSAG [At1g55670] and PSAE-2 [At2g20260] and PSI-P [At2g46820] and PSAH-1 [At3g16140] and PSAL [At4g12800] and PSAN [At5g64040]) or (lcl_NC_042505.1_prot_YP_009646812.1_27 and lcl_NC_042505.1_prot_YP_009646813.1_28 and psaI [AtCg00510] and lcl_NC_042505.1_prot_YP_009646833.1_48 and lcl_NC_042505.1_prot_YP_009646861.1_76 and lcl_LVLJ01000840.1_prot_OAE32371.1_8599 and PSAO [At1g08380] and PSAK [At1g30380] and PSAF [At1g31330] and PSAH2 [At1g52230] and PSAG [At1g55670] and PSI-P [At2g46820] and PSAL [At4g12800] and PSAE-1 [At4g28750] and PSAN [At5g64040]) or (lcl_NC_042505.1_prot_YP_009646812.1_27 and lcl_NC_042505.1_prot_YP_009646813.1_28 and psaI [AtCg00510] and lcl_NC_042505.1_prot_YP_009646833.1_48 and lcl_NC_042505.1_prot_YP_009646861.1_76 and PSAO [At1g08380] and PSAK [At1g30380] and PSAF [At1g31330] and PSAH2 [At1g52230] and PSAG [At1g55670] and PSAE-2 [At2g20260] and PSI-P [At2g46820] and lcl_LVLJ01000840.1_prot_OAE32371.1_8599 and PSAL [At4g12800] and PSAN [At5g64040]) or (lcl_NC_042505.1_prot_YP_009646812.1_27 and lcl_NC_042505.1_prot_YP_009646813.1_28 and psaI [AtCg00510] and lcl_NC_042505.1_prot_YP_009646833.1_48 and lcl_NC_042505.1_prot_YP_009646861.1_76 and lcl_LVLJ01000840.1_prot_OAE32371.1_8599 and PSAO [At1g08380] and PSAK [At1g30380] and PSAF [At1g31330] and PSAG [At1g55670] and PSI-P [At2g46820] and PSAH-1 [At3g16140] and PSAL [At4g12800] and PSAE-1 [At4g28750] and PSAN [At5g64040]) or (lcl_NC_042505.1_prot_YP_009646812.1_27 and lcl_NC_042505.1_prot_YP_009646813.1_28 and psaI [AtCg00510] and lcl_NC_042505.1_prot_YP_009646833.1_48 and lcl_NC_042505.1_prot_YP_009646861.1_76 and PSAO [At1g08380] and PSAK [At1g30380] and PSAF [At1g31330] and PSAG [At1g55670] and PSAE-2 [At2g20260] and PSI-P [At2g46820] and PSAH-1 [At3g16140] and lcl_LVLJ01000840.1_prot_OAE32371.1_8599 and PSAL [At4g12800] and PSAN [At5g64040]) or (lcl_NC_042505.1_prot_YP_009646812.1_27 and lcl_NC_042505.1_prot_YP_009646813.1_28 and psaI [AtCg00510] and lcl_NC_042505.1_prot_YP_009646833.1_48 and lcl_NC_042505.1_prot_YP_009646861.1_76 and PSAO [At1g08380] and PSAK [At1g30380] and PSAF [At1g31330] and PSAH2 [At1g52230] and PSAG [At1g55670] and PSI-P [At2g46820] and lcl_LVLJ01000840.1_prot_OAE32371.1_8599 and PSAL [At4g12800] and PSAE-1 [At4g28750] and PSAN [At5g64040]) or (lcl_NC_042505.1_prot_YP_009646812.1_27 and lcl_NC_042505.1_prot_YP_009646813.1_28 and psaI [AtCg00510] and lcl_NC_042505.1_prot_YP_009646833.1_48 and lcl_NC_042505.1_prot_YP_009646861.1_76 and PSAO [At1g08380] and PSAK [At1g30380] and PSAF [At1g31330] and PSAG [At1g55670] and PSI-P [At2g46820] and PSAH-1 [At3g16140] and lcl_LVLJ01000840.1_prot_OAE32371.1_8599 and PSAL [At4g12800] and PSAE-1 [At4g28750] and PSAN [At5g64040]).
- Oxidized ferredoxin + Photon + Reduced plastocyanin → Reduced ferredoxin + Oxidized plastocyanin in the chloroplast. photosystem I (EC 1.97.1.12), encoded by (lcl_NC_042505.1_prot_YP_009646812.1_27 and lcl_NC_042505.1_prot_YP_009646813.1_28 and psaI [AtCg00510] and lcl_NC_042505.1_prot_YP_009646833.1_48 and lcl_NC_042505.1_prot_YP_009646861.1_76 and lcl_LVLJ01000840.1_prot_OAE32371.1_8599 and PSAO [At1g08380] and PSAK [At1g30380] and PSAF [At1g31330] and PSAH2 [At1g52230] and PSAG [At1g55670] and PSAE-2 [At2g20260] and PSI-P [At2g46820] and PSAL [At4g12800] and PSAN [At5g64040]) or (lcl_NC_042505.1_prot_YP_009646812.1_27 and lcl_NC_042505.1_prot_YP_009646813.1_28 and psaI [AtCg00510] and lcl_NC_042505.1_prot_YP_009646833.1_48 and lcl_NC_042505.1_prot_YP_009646861.1_76 and lcl_LVLJ01000840.1_prot_OAE32371.1_8599 and PSAO [At1g08380] and PSAK [At1g30380] and PSAF [At1g31330] and PSAG [At1g55670] and PSAE-2 [At2g20260] and PSI-P [At2g46820] and PSAH-1 [At3g16140] and PSAL [At4g12800] and PSAN [At5g64040]) or (lcl_NC_042505.1_prot_YP_009646812.1_27 and lcl_NC_042505.1_prot_YP_009646813.1_28 and psaI [AtCg00510] and lcl_NC_042505.1_prot_YP_009646833.1_48 and lcl_NC_042505.1_prot_YP_009646861.1_76 and lcl_LVLJ01000840.1_prot_OAE32371.1_8599 and PSAO [At1g08380] and PSAK [At1g30380] and PSAF [At1g31330] and PSAH2 [At1g52230] and PSAG [At1g55670] and PSI-P [At2g46820] and PSAL [At4g12800] and PSAE-1 [At4g28750] and PSAN [At5g64040]) or (lcl_NC_042505.1_prot_YP_009646812.1_27 and lcl_NC_042505.1_prot_YP_009646813.1_28 and psaI [AtCg00510] and lcl_NC_042505.1_prot_YP_009646833.1_48 and lcl_NC_042505.1_prot_YP_009646861.1_76 and PSAO [At1g08380] and PSAK [At1g30380] and PSAF [At1g31330] and PSAH2 [At1g52230] and PSAG [At1g55670] and PSAE-2 [At2g20260] and PSI-P [At2g46820] and lcl_LVLJ01000840.1_prot_OAE32371.1_8599 and PSAL [At4g12800] and PSAN [At5g64040]) or (lcl_NC_042505.1_prot_YP_009646812.1_27 and lcl_NC_042505.1_prot_YP_009646813.1_28 and psaI [AtCg00510] and lcl_NC_042505.1_prot_YP_009646833.1_48 and lcl_NC_042505.1_prot_YP_009646861.1_76 and lcl_LVLJ01000840.1_prot_OAE32371.1_8599 and PSAO [At1g08380] and PSAK [At1g30380] and PSAF [At1g31330] and PSAG [At1g55670] and PSI-P [At2g46820] and PSAH-1 [At3g16140] and PSAL [At4g12800] and PSAE-1 [At4g28750] and PSAN [At5g64040]) or (lcl_NC_042505.1_prot_YP_009646812.1_27 and lcl_NC_042505.1_prot_YP_009646813.1_28 and psaI [AtCg00510] and lcl_NC_042505.1_prot_YP_009646833.1_48 and lcl_NC_042505.1_prot_YP_009646861.1_76 and PSAO [At1g08380] and PSAK [At1g30380] and PSAF [At1g31330] and PSAG [At1g55670] and PSAE-2 [At2g20260] and PSI-P [At2g46820] and PSAH-1 [At3g16140] and lcl_LVLJ01000840.1_prot_OAE32371.1_8599 and PSAL [At4g12800] and PSAN [At5g64040]) or (lcl_NC_042505.1_prot_YP_009646812.1_27 and lcl_NC_042505.1_prot_YP_009646813.1_28 and psaI [AtCg00510] and lcl_NC_042505.1_prot_YP_009646833.1_48 and lcl_NC_042505.1_prot_YP_009646861.1_76 and PSAO [At1g08380] and PSAK [At1g30380] and PSAF [At1g31330] and PSAH2 [At1g52230] and PSAG [At1g55670] and PSI-P [At2g46820] and lcl_LVLJ01000840.1_prot_OAE32371.1_8599 and PSAL [At4g12800] and PSAE-1 [At4g28750] and PSAN [At5g64040]) or (lcl_NC_042505.1_prot_YP_009646812.1_27 and lcl_NC_042505.1_prot_YP_009646813.1_28 and psaI [AtCg00510] and lcl_NC_042505.1_prot_YP_009646833.1_48 and lcl_NC_042505.1_prot_YP_009646861.1_76 and PSAO [At1g08380] and PSAK [At1g30380] and PSAF [At1g31330] and PSAG [At1g55670] and PSI-P [At2g46820] and PSAH-1 [At3g16140] and lcl_LVLJ01000840.1_prot_OAE32371.1_8599 and PSAL [At4g12800] and PSAE-1 [At4g28750] and PSAN [At5g64040]).

Genes: lcl_NC_042505.1_prot_YP_009646812.1_27, lcl_NC_042505.1_prot_YP_009646813.1_28, psaI, lcl_NC_042505.1_prot_YP_009646833.1_48, lcl_NC_042505.1_prot_YP_009646861.1_76, lcl_LVLJ01000840.1_prot_OAE32371.1_8599, PSAO, PSAK, PSAF, PSAH2, PSAG, PSAE-2, PSI-P, PSAL, PSAN, PSAH-1, PSAE-1, lcl_NC_042505.1_prot_YP_009646806.1_21, psbK, lcl_NC_042505.1_prot_YP_009646803.1_18, lcl_NC_042505.1_prot_YP_009646789.1_4, lcl_NC_042505.1_prot_YP_009646808.1_23, lcl_NC_042505.1_prot_YP_009646809.1_24, lcl_NC_042505.1_prot_YP_009646810.1_25, lcl_NC_042505.1_prot_YP_009646827.1_42, lcl_NC_042505.1_prot_YP_009646828.1_43, lcl_NC_042505.1_prot_YP_009646829.1_44, lcl_NC_042505.1_prot_YP_009646830.1_45, lcl_NC_042505.1_prot_YP_009646838.1_53, lcl_NC_042505.1_prot_YP_009646839.1_54, lcl_NC_042505.1_prot_YP_009646840.1_55, psbH, PSBP-1, NPQ4, PSBY, PSBR, PSBX, PSBW, PSBTN, PSBO2, PSBQ-2, PSBQA, PSBO1